Polyprenyl Metabolism in an organism or community that the file does not name
Subsystem of SRR9274765.asm1 (Gibbons-Lab/2021_microbiome_course_data), a genome-scale metabolic model of an organism or community that the file does not name. It holds 8 reactions and 4 genes.
The model file names no subsystems; reactions are grouped by the subsystem or pathway that their identifiers have in BiGG, VMH, KEGG or MetaCyc, so a group may be only a fragment of its pathway.

1. HMEDS
   2-C-methyl-D-erythritol 2,4-cyclodiphosphate + 2 Reduced ferredoxin -> 2 Oxidized ferredoxin + H2O + Hmbpp c  (cytosol)
   Genes: k141_182_16

2. HMEDR
   2 H+ + Hmbpp c + NADH -> H2O + Isopentenyl diphosphate + NAD+  (cytosol)
   Genes: k141_176_8

3. DCPDPS
   Farnesyl diphosphate + 7 Isopentenyl diphosphate -> (E,E,E,E,E,E,E,Z,Z) Decaprenyl diphosphate + 7 Diphosphate  (cytosol)

4. UDPDPS2
   (E,E,E,E,E,E,E,Z,Z) Decaprenyl diphosphate + Isopentenyl diphosphate + H+ -> Diphosphate + Undecaprenyl diphosphate  (cytosol)
   Genes: k141_143_25

5. Decaprenyl synthase, EC 2.5.1.91
   Farnesyl diphosphate + 7 Isopentenyl diphosphate -> All trans Decaprenyl diphosphate + 7 Diphosphate  (cytosol)
   Genes: k141_143_25 or k141_53_39

6. Undecaprenyl-diphosphate synthase
   All trans Decaprenyl diphosphate + Isopentenyl diphosphate + H+ -> Diphosphate + Undecaprenyl diphosphate  (cytosol)
   Genes: k141_143_25

7. IPDPUDCT
   Geranylgeranyl diphosphate + 7 Isopentenyl diphosphate + H+ -> 7 Diphosphate + Undecaprenyl diphosphate  (cytosol)
   Genes: k141_143_25

8. 2C-methyl-D-erythritol 2,4 cyclodiphosphate dehydratase
   2-C-methyl-D-erythritol 2,4-cyclodiphosphate + H+ -> 1-hydroxy-2-methyl-2-(E)-butenyl 4-diphosphate + H2O  (cytosol)
   Genes: k141_182_16